Organism: Saccharomyces cerevisiae
Category: Metabolite Pathway / Metabolic

Description
The biosynthesis of cardiolipin (CL) begins in the endoplasmic reticulum. Glycerone phosphate interacts with an NADPH resulting in the release of NADP and glycerol 3-phosphate. Glycerol 3-phosphate reacts with glycerol-3-phosphate O-acyltransferase resulting in the release of 1-acyl-sn-glycerol 3-phosphate (lysophosphatidic acid or LysoPA). The resulting compound reacts with an acyl-CoA via lysophosphatidate acyltransferase, resulting in the release of a phosphatidic acid (PA or 1,2-diacyl-sn-glycerol 3-phosphate). Phosphatidic acid is transported to the mitochondrial outer membrane. Once in, it gets transported into the mitochondrial inner membrane. The phosphatidic acid reacts with cytidine triphosphate through a phosphatidate cytidyltransferase resulting in the release of a CDP-diacylglycerol (CDP-DG). The resulting compound reacts with a glycerol 3-phosphate through a CDP-diacylglycerol-glycerol-3-phosphate 3-phosphatidyltransferase resulting in the release of cytidine monophosphate and phosphatidylglycerophosphate (PGP). PGP reacts with phosphatidylglycerophosphatase GEP4 resulting in the release of phosphatidylglycerol (PG). PG reacts with a CDP-DG through a cardiolipin synthase resulting in the release of CL and cytidine monophosphate. Cardiolipin remodelling begins with the removal of an acyl chain to form 1-monolysocardiolipin (1-MLCL) via the lipase Cld1p. This is followed by the enzyme Taz1p transferring an acyl chain from a phospholipid (e.g. phosphatidylcholine) to reform cardiolipin.

Proteins
Glycerol-3-phosphate O-acyltransferase 2 (GPT2, P36148); Glycerol-3-phosphate O-acyltransferase 1 (SCT1, P32784); acyl-CoA:lyso-phospholipid acyltransferase (ALE1, Q08548); Probable 1-acyl-sn-glycerol-3-phosphate acyltransferase (SLC1, P33333); Lipase 4 (TGL4, P36165); Lysophosphatidic acid:oleoyl-CoA acyltransferase 1 (LOA1, Q06508); Lipase 5 (TGL5, Q12043); CDP-diacylglycerol--glycerol-3-phosphate 3-phosphatidyltransferase (PGS1, P25578); Phosphatidate cytidylyltransferase, mitochondrial (TAM41, P53230); Phosphatidylglycerophosphatase GEP4, mitochondrial (GEP4, P38812); Protein UPS1, mitochondrial (UPS1, Q05776); Mitochondrial distribution and morphology protein 34 (MDM34, P53083); Phosphatidate cytidylyltransferase (CDS1, P38221); Mitochondrial distribution and morphology protein 35 (MDM35, O60200); Maintenance of mitochondrial morphology protein 1 (MMM1, P41800); Mitochondrial distribution and morphology protein 10 (MDM10, P18409); Mitochondrial distribution and morphology protein 12 (MDM12, Q92328); Cardiolipin synthase (CMP-forming) (CRD1, Q07560); lipase Cldp1 (CENPK1137D_3078, N1P9W4); transacylase Taz1p (CENPK1137D_1833, N1NWI7)

Metabolites
(2E)-Hexadecenoyl-CoA; 1-MLCL(0:0/16:0/16:0/16:0); 1-palmitoylglycerol 3-phosphate; 2-MLCL(16:0/16:0/16:0/0:0); CDP-DG(12:0/20:0); CDP-DG(20:1(11Z)/20:1(13Z)); CL(12:0/20:0/20:1(11Z)/20:1(13Z)); Coenzyme A; Cytidine monophosphate; Cytidine triphosphate; Glycerol 3-phosphate; Glycerone phosphate; Hydrogen Ion; NADP; NADPH; PA(12:0/20:0); PG(12:0/20:0); PGP(12:0/20:0); Palmityl-CoA; Phosphate; Pyrophosphate; Water

Reactions and transport
1. Hydrogen Ion + Glycerone phosphate + NADPH => NADP + Glycerol 3-phosphate
2. (2E)-Hexadecenoyl-CoA + Glycerol 3-phosphate => Coenzyme A + 1-palmitoylglycerol 3-phosphate; enzyme: Glycerol-3-phosphate O-acyltransferase (GPT2, SCT1)
3. Palmityl-CoA + 1-palmitoylglycerol 3-phosphate => Coenzyme A + PA(12:0/20:0); enzyme: oleoyl-CoA: lysophosphatidate acyltransferase (LOA1, ALE1, TGL4, SLC1, TGL5)
4. Transport: PA(12:0/20:0) [Mitochondrial Outer Membrane] => PA(12:0/20:0) [Inner Membrane]; transporter: Ups1/Mdm35p heterodimer (UPS1, MDM35)
5. Transport: PA(12:0/20:0) [Endoplasmic Reticulum] => PA(12:0/20:0) [Mitochondrial Outer Membrane]; transporter: ERMES COMPLEX (MMM1, MDM12, MDM10, MDM34)
6. PA(12:0/20:0) + Cytidine triphosphate + Hydrogen Ion => CDP-DG(12:0/20:0) + Pyrophosphate; enzyme: Phosphatidate cytidylyltransferase (CDS1, TAM41); EC 2.7.7.41
7. CDP-DG(12:0/20:0) + Glycerol 3-phosphate => Cytidine monophosphate + Hydrogen Ion + PGP(12:0/20:0); enzyme: CDP-diacylglycerol--glycerol-3-phosphate 3-phosphatidyltransferase (PGS1); EC 2.7.8.5
8. Water + PGP(12:0/20:0) => Phosphate + PG(12:0/20:0); enzyme: Phosphatidylglycerophosphatase GEP4, mitochondrial (GEP4); EC 3.1.3.27
9. CDP-DG(20:1(11Z)/20:1(13Z)) + PG(12:0/20:0) => Cytidine monophosphate + CL(12:0/20:0/20:1(11Z)/20:1(13Z)) + Hydrogen Ion; enzyme: Cardiolipin synthase (CMP-forming) (CRD1); EC 2.7.8.41
10. CL(12:0/20:0/20:1(11Z)/20:1(13Z)) => CL(12:0/20:0/20:1(11Z)/20:1(13Z)) (the change is not specified)
11. CL(12:0/20:0/20:1(11Z)/20:1(13Z)) => 1-MLCL(0:0/16:0/16:0/16:0); enzyme: lipase Cldp1 (CENPK1137D_3078)
12. 1-MLCL(0:0/16:0/16:0/16:0) => 2-MLCL(16:0/16:0/16:0/0:0)
13. 2-MLCL(16:0/16:0/16:0/0:0) => 2-MLCL(16:0/16:0/16:0/0:0) (the change is not specified)
14. 2-MLCL(16:0/16:0/16:0/0:0) => CL(12:0/20:0/20:1(11Z)/20:1(13Z)); enzyme: transacylase Taz1p (CENPK1137D_1833)

References
PMID 8196651, PMID 7961476, PMID 15210723, PMID 7476212, PMID 8789261, PMID 9169874, PMID 11544256, PMID 8196765, PMID 24374639, PMID 7608137, PMID 1332308, PMID 8972579, PMID 8203164

Pathway: Cardiolipin Biosynthesis CL(12:0/20:0/20:1(11Z)/20:1(13Z)) (SMP0007182, PW008040)